One subsystem of SRR9205634.asm1 (Gibbons-Lab/2021_microbiome_course_data), a genome-scale metabolic model of an organism or community that the file does not name: 5 reactions and 4 genes.
The model file names no subsystems; reactions are grouped by the subsystem or pathway that their identifiers have in BiGG, VMH, KEGG or MetaCyc, so a group may be only a fragment of its pathway.

- Formamide + H2O => Formate + Ammonium in the cytosol. FORAMD (EC 3.5.1.49), no gene assigned.
- 2-Inosose + ATP => ADP + Dihydroxyacetone phosphate + 2 H+ + Malonate semialdehyde in the cytosol. Inositol catabolic reactions  lumped, encoded by k141_32_293.
- Alpha L Arabinan + 3 H2O => 3 L-Arabinose in the extracellular space. Alpha N arabinofuranosidase, encoded by k141_29_21.
- Beta D glucose 6 phosphate <=> Beta D Glucose 1 phosphate in the cytosol. B phosphoglucomutase (EC 5.4.2.6), encoded by k141_23_20.
- FADH2 [cytosol] + 2 H+ [extracellular space] + Menaquinone 7 [cytosol] => FAD [cytosol] + 2 H+ [cytosol] + Menaquinol 7 [cytosol]. Succinate dehydrogenase, encoded by k141_15_105.

Subsystem: Carbohydrates and related molecules